Pathway: Sulfur cycle - Geothrix oryzae
KEGG pathway gex01320
Organism: Geothrix oryzae (Prokaryotes > Bacteria > Acidobacteriota > Geothrix)
Projected from a reference pathway through KEGG orthologs, so not all of it need apply to this organism.
Only part of this genome's gene assignments is listed here.
Class: Pathway map

Reactions
- Hydrogen sulfide => L-Cysteine. O-Acetyl-L-serine + Hydrogen sulfide <=> L-Cysteine + Acetate (R00897, EC 2.5.1.47). Catalysed by cysteine synthase: GETHOR_01720, GETHOR_17460, GETHOR_19450.

Modules complete in this genome
- Cysteine biosynthesis, serine => cysteine (M00021)
